Gut microbiome atlas model msp_1009: Amino sugar and nucleotide sugar metabolism
Organism: Senegalimassilia anaerobia (metagenomic species pangenome msp_1009)
14 reactions.
The model file names no subsystems; reactions are grouped by the subsystem or pathway that their identifiers have in BiGG, VMH, KEGG or MetaCyc, so a group may be only a fragment of its pathway.

1. N-Acetylneuraminate pyruvate-lyase (pyruvate-phosphorylating), EC 2.5.1.56, 4.1.3.19
   H2O + Phosphoenolpyruvate + N-Acetyl-D-mannosamine => Phosphate + H+ + Neu5Ac  (cytosol)

2. D-Glucosamine 1-phosphate 1,6-phosphomutase, EC 5.4.2.10, 5.4.2.2
   D-Glucosamine1-phosphate <=> D-Glucosamine phosphate  (cytosol)

3. D-Glucosamine-6-phosphate ketol-isomerase(deaminating), EC 3.5.99.6
   H2O + D-Glucosamine phosphate <=> NH3 + D-fructose-6-phosphate  (cytosol)

4. Acetyl-CoA:D-glucosamine-1-phosphate N-acetyltransferase, EC 2.3.1.157, 2.3.1.4
   Acetyl-CoA + D-Glucosamine1-phosphate => CoA + H+ + N-Acetyl-D-glucosamine1-phosphate  (cytosol)

5. UTP:N-acetyl-alpha-D-glucosamine-1-phosphate uridylyltransferase, EC 2.7.7.23
   UTP + N-Acetyl-D-glucosamine1-phosphate <=> PPi + UDP-N-acetylglucosamine  (cytosol)

6. Phosphoenolpyruvate:UDP-N-acetyl-D-glucosamine, EC 2.5.1.7
   UDP-N-acetylglucosamine + Phosphoenolpyruvate <=> Phosphate + H+ + UDP-N-acetylglucosamine enolpyruvate  (cytosol)

7. UDP-N-acetylmuramate:NADP+ oxidoreductase, EC 1.1.1.158
   NADH + H+ + UDP-N-acetylglucosamine enolpyruvate => NAD + UDP-MurNAc  (cytosol)

8. UDP-N-acetylmuramate:NADP+ oxidoreductase, EC 1.1.1.158
   NADPH + H+ + UDP-N-acetylglucosamine enolpyruvate => NADP + UDP-MurNAc  (cytosol)

9. rxn07474, EC 2.6.1.-
   2-Oxoglutarate + UDP-L-Ara4N => L-Glutamate + UDP-L-Ara4O  (cytosol)

10. rxn07476, EC 2.7.8.-
   Undecaprenylphosphate + UDP-L-Ara4FN <=> UDP + Undecaprenyl phosphate alpha-L-Ara4FN  (cytosol)

11. N-acetylmuramate 6-phosphate hydrolase, EC 4.2.1.126
   H2O + MurNAc 6-phosphate => D-Lactate + N-Acetyl-D-glucosamine 6-phosphate  (cytosol)

12. N-Acetyl-D-glucosamine-6-phosphate amidohydrolase, EC 3.5.1.25
   H2O + N-Acetyl-D-glucosamine 6-phosphate => Acetate + D-Glucosamine phosphate  (cytosol)

13. N-Acetyl-D-glucosamine 6-phosphate 2-epimerase, EC 5.1.3.9
   N-Acetyl-D-glucosamine 6-phosphate <=> N-Acetylmannosamine 6-phosphate  (cytosol)

14. N-Acetylneuraminate 9-phosphate pyruvate-lyase, EC 2.5.1.56, 2.5.1.57
   H2O + Phosphoenolpyruvate + N-Acetylmannosamine 6-phosphate => Phosphate + H+ + N-Acetylneuraminate 9-phosphate  (cytosol)